Terpenoid backbone biosynthesis in Mycobacterium abscessus 5S 1212
Subsystem of AGORA2 Mycobacterium abscessus 5S 1212, a genome-scale metabolic model of Mycobacterium abscessus 5S 1212, version 2.01. It holds 15 reactions and 9 genes.
Reactions are grouped by the subsystem they have in other AGORA2 strains.

reaction | equation | compartment | EC | gene rule | PMID
DXPS: 1-deoxy-D-xylulose 5-phosphate synthase | Glyceraldehyde 3-phosphate + H+ + Pyruvate => CO2 + 1-deoxy-D-xylulose 5-phosphate | cytoplasm | 4.1.3.37 | 1001733.3.1889.peg | -
DXPRIr: 1-deoxy-D-xylulose reductoisomerase, reversible | 1-deoxy-D-xylulose 5-phosphate + H+ + NADPH <=> 2-C-methyl-D-erythritol 4-phosphate + NADP+ | cytoplasm | 1.1.1.267 | HJ86_RS15215 or HJ86_RS14805 | -
MEPCT: 2-C-methyl-D-erythritol 4-phosphate cytidylyltransferase | 2-C-methyl-D-erythritol 4-phosphate + CTP + H+ => 4-(cytidine 5-diphospho)-2-C-methyl-D-erythritol + Diphosphate | cytoplasm | 2.7.7.60 | HJ86_RS01175 | -
CDPMEK: 4-(cytidine 5-diphospho)-2-C-methyl-D-erythritol kinase | 4-(cytidine 5-diphospho)-2-C-methyl-D-erythritol + ATP => 2-phospho-4-(cytidine 5-diphospho)-2-C-methyl-D-erythritol + ADP + H+ | cytoplasm | 2.7.1.148 | HJ86_RS22825 | -
MECDPS: 2-C-methyl-D-erythritol 2,4-cyclodiphosphate synthase | 2-phospho-4-(cytidine 5-diphospho)-2-C-methyl-D-erythritol => 2-C-methyl-D-erythritol 2,4-cyclodiphosphate + CMP | cytoplasm | 4.6.1.12 | HJ86_RS01180 | -
MECDPDH2: 2C-methyl-D-erythritol 2,4 cyclodiphosphate dehydratase | 2-C-methyl-D-erythritol 2,4-cyclodiphosphate + NADH => 1-hydroxy-2-methyl-2-(E)-butenyl 4-diphosphate + H2O + NAD+ | cytoplasm | 1.17.7.1 | HJ86_RS15225 | -
DMPPS: 1-hydroxy-2-methyl-2-(E)-butenyl 4-diphosphate reductase (dmpp) | 1-hydroxy-2-methyl-2-(E)-butenyl 4-diphosphate + H+ + NADH => Dimethylallyl diphosphate + H2O + NAD+ | cytoplasm | 1.17.1.2 | HJ86_RS22245 | -
DMPPS2r: 4-hydroxy-3-methylbut-2-enyl diphosphate reductase (NADP), reversible | 1-hydroxy-2-methyl-2-(E)-butenyl 4-diphosphate + H+ + NADPH <=> Dimethylallyl diphosphate + H2O + NADP+ | cytoplasm | 1.17.1.2 | HJ86_RS22245 | -
IPDPS: 1-hydroxy-2-methyl-2-(E)-butenyl 4-diphosphate reductase (ipdp) | 1-hydroxy-2-methyl-2-(E)-butenyl 4-diphosphate + H+ + NADH => H2O + Isopentenyl diphosphate + NAD+ | cytoplasm | 1.17.1.2 | HJ86_RS22245 | -
GGTT: geranylgeranyltranstransferase | 2-trans,6-trans,10-trans-geranylgeranyl diphosphate(3-) + Isopentenyl diphosphate => all-trans-Pentaprenyl diphosphate + Diphosphate | cytoplasm | 2.5.1.81 | HJ86_RS11125 | -
PPTT: trans-pentaprenyltranstransferase | Isopentenyl diphosphate + all-trans-Pentaprenyl diphosphate => all-trans-Hexaprenyl diphosphate + Diphosphate | cytoplasm | 2.5.1.90 | HJ86_RS11125 | -
HEXTT: trans-hexaprenyltranstransferase | all-trans-Hexaprenyl diphosphate + Isopentenyl diphosphate => all-trans-Heptaprenyl diphosphate + Diphosphate | cytoplasm | 2.5.1.30 | HJ86_RS11125 | -
HETT: all-trans-Heptaprenyltransferase | all-trans-Heptaprenyl diphosphate + Isopentenyl diphosphate => all-trans-Octaprenyl diphosphate + Diphosphate | cytoplasm | 2.5.1.90 | HJ86_RS11125 | -
OCTT: All-trans-Octaprenyltransferase | Isopentenyl diphosphate + all-trans-Octaprenyl diphosphate => all-trans-Nonaprenyl diphosphate; solanesyl diphosphate + Diphosphate | cytoplasm | - | HJ86_RS11125 | -
IPDPS2: isopentenyl-diphosphateNAD(P)+ oxidoreductase | 1-hydroxy-2-methyl-2-(E)-butenyl 4-diphosphate + H+ + NADPH => H2O + Isopentenyl diphosphate + NADP+ | cytoplasm | 1.17.1.2 | HJ86_RS22245 | -